A KEGG organism pathway
Organism: Mycobacterium sp. MS1601 (Prokaryotes > Bacteria > Actinomycetota > Mycobacterium)
The steps and any description are KEGG's general ones. This genome's genes are matched to them by orthology.
Only part of this genome's gene assignments is listed here.

[Reactions]
1-Deoxy-D-xylulose 5-phosphate + Iminoglycine + Thiocarboxy-[sulfur-carrier protein] => 2-[(2R,5Z)-2-Carboxy-4-methylthiazol-5(2H)-ylidene]ethyl phosphate. 1-Deoxy-D-xylulose 5-phosphate + Iminoglycine + Thiocarboxy-[sulfur-carrier protein] <=> 2-[(2R,5Z)-2-Carboxy-4-methylthiazol-5(2H)-ylidene]ethyl phosphate + Sulfur-carrier protein + 2 H2O (R10247, EC 2.8.1.10). Catalysed by thiazole synthase: thiG (BVC93_16945).
D-Glyceraldehyde 3-phosphate + Pyruvate => 1-Deoxy-D-xylulose 5-phosphate. Pyruvate + D-Glyceraldehyde 3-phosphate <=> 1-Deoxy-D-xylulose 5-phosphate + CO2 (R05636, EC 2.2.1.7). Catalysed by 1-deoxy-D-xylulose-5-phosphate synthase: BVC93_29530.

The pathway described above: Thiamine metabolism - Mycobacterium sp. MS1601
KEGG pathway myw00730
Class: Metabolism > Metabolism of cofactors and vitamins
